AUG15_reduced_model_CF_ZeLa_P6_Bio144 (LewisLabUCSD/iCHO3K): PROTEIN MODIFICATION
Organism: an organism or community that the file does not name
3 reactions and 199 genes.

1. [Protein ADP-Ribosylarginine] Hydrolase
   h2o + protein-omega-n-(adenosine-5'-diphosphate-d-ribosyl)-l-arginine → protein-l-arginine + adpribose c15h21n5o14p2  (cytosol)
   Genes: Adprh

2. Receptor Protein-Tyrosine Kinase
   atp c10h12n5o13p3 + protein-tyrosine → adp c10h12n5o10p2 + protein tyrosine phosphate  (cytosol)
   Genes: Fgr or Matk or Dyrk4 or Btk or Fyn or Clk1 or Insrr or Musk or Map2k3 or Flt4 or Epha3 or Ros1 or Styk1 or Tnk2 or Ltk or Erbb3 or Map2k4 or Tie1 or Fgfr2 or Fgfr3 or Tesk2 or Epha8 or LOC100774072 or Map2k7 or Fgfr1 or Tyro3 or Jak2 or Abl1 or Ptk6 or Hck or Bmx or Flt1 or Csk or Dyrk1b or Tyk2 or Jak3 or Met or Ephb6 or Tesk1 or LOC100771767 or Frk or LOC100774485 or Ttk or Clk4 or Itk or Pdgfrb or LOC100767740 or Epha4 or Tek or Ptk2b or Flt3 or Map2k2 or Dyrk2 or Kdr or Ephb2 or Pdgfra or Epha7 or Tec or Blk or Map2k5 or Igf1r or Ntrk3 or Erbb2 or Lmtk3 or Epha2 or Abl2 or Dyrk3 or Epha5 or Egfr or Epha1 or Fer or Mertk or Ephb1 or Kit or Dyrk1a or Fgfr4 or Jak1 or Ddr2 or Mst1r or Lmtk2 or Syk or Ret or Axl or Spryd3 or Pbk or Ror2 or Ptk2 or Alk or Insr or Peak1 or Tnk1 or Clk2 or Erbb4 or Clk3 or Prag1 or Fes or Csf1r or Ephb3 or Lck or Epha10 or Ror1 or Ephb4 or Src or Ntrk1 or Ddr1 or Lyn

3. Protein-Tyrosine-Phosphate Phosphohydrolase
   h2o + protein tyrosine phosphate → phosphate + protein-tyrosine  (cytosol)
   Genes: Mtmr3 or Ptprz1 or Ptpro or Cdkn3 or Ptprn2 or Dusp9 or Mtmr4 or Ptpn5 or Eya4 or Ptp4a2 or LOC100755361 or Dusp15 or Ssh2 or Dusp4 or Ptpre or Ptpn4 or LOC100757114 or Dusp18 or Dusp19 or Dusp2 or LOC100758361 or Ptpn20 or Dusp5 or Ptpn12 or Ptpn6 or Dusp22 or Cdc14b or Ubash3a or Ptprd or LOC100760949 or Ptpn1 or Dusp3 or Ptprg or Ptpn14 or Dusp26 or Ptprm or Ptprc or Ssh3 or LOC100762307 or Ptpn7 or Ptpn22 or Ptp4a1 or LOC100763249 or Dusp29 or Ptpmt1 or Pten or LOC100764354 or Dusp6 or Ptpn23 or Ptprr or Ptprh or Ptprb or Ptpn3 or Ptprj or Dusp7 or Cdc25b or Ptpn9 or LOC100766206 or Ptprf or Epm2a or Ptpru or Cdc25a or Dusp14 or Styxl2 or Dusp8 or LOC100768982 or Eya2 or Dusp1 or Ptpra or Pgp or Ptprs or Dusp11 or Ptpn11 or Dusp23 or Eya3 or Ptprt or Cdc14a or Eya1 or Ptp4a3 or Ssh1 or Ptpn18 or Cdc25c or Acp1 or Dusp10 or Ptprq or Dusp16 or Dusp12 or LOC103158664 or Ptpn2 or Ptpn21 or LOC113830718 or Dusp28

Genes: Fgr, Matk, Dyrk4, Btk, Fyn, Clk1, Insrr, Musk, Map2k3, Flt4, Epha3, Ros1, Styk1, Tnk2, Ltk, Erbb3, Map2k4, Tie1, Fgfr2, Fgfr3, Tesk2, Epha8, LOC100774072, Map2k7, Fgfr1, Tyro3, Jak2, Abl1, Ptk6, Hck, Bmx, Flt1, Csk, Dyrk1b, Tyk2, Jak3, Met, Ephb6, Tesk1, LOC100771767, Frk, LOC100774485, Ttk, Clk4, Itk, Pdgfrb, LOC100767740, Epha4, Tek, Ptk2b, Flt3, Map2k2, Dyrk2, Kdr, Ephb2, Pdgfra, Epha7, Tec, Blk, Map2k5, Igf1r, Ntrk3, Erbb2, Lmtk3, Epha2, Abl2, Dyrk3, Epha5, Egfr, Epha1, Fer, Mertk, Ephb1, Kit, Dyrk1a, Fgfr4, Jak1, Ddr2, Mst1r, Lmtk2, Syk, Ret, Axl, Spryd3, Pbk, Ror2, Ptk2, Alk, Insr, Peak1, Tnk1, Clk2, Erbb4, Clk3, Prag1, Fes, Csf1r, Ephb3, Lck, Epha10, Ror1, Ephb4, Src, Ntrk1, Ddr1, Lyn, Mtmr3, Ptprz1, Ptpro, Cdkn3, Ptprn2, Dusp9, Mtmr4, Ptpn5, Eya4, Ptp4a2, LOC100755361, Dusp15, Ssh2, Dusp4, Ptpre, Ptpn4, LOC100757114, Dusp18, Dusp19, Dusp2, LOC100758361, Ptpn20, Dusp5, Ptpn12, Ptpn6, Dusp22, Cdc14b, Ubash3a, Ptprd, LOC100760949, Ptpn1, Dusp3, Ptprg, Ptpn14, Dusp26, Ptprm, Ptprc, Ssh3, LOC100762307, Ptpn7, Ptpn22, Ptp4a1, LOC100763249, Dusp29, Ptpmt1, Pten, LOC100764354, Dusp6, Ptpn23, Ptprr, Ptprh, Ptprb, Ptpn3, Ptprj, Dusp7, Cdc25b, Ptpn9, LOC100766206, Ptprf, Epm2a, Ptpru, Cdc25a, Dusp14, Styxl2, Dusp8, LOC100768982, Eya2, Dusp1, Ptpra, Pgp, Ptprs, Dusp11, Ptpn11, Dusp23, Eya3, Ptprt, Cdc14a, Eya1, Ptp4a3, Ssh1, Ptpn18, Cdc25c, Acp1, Dusp10, Ptprq, Dusp16, Dusp12, LOC103158664, Ptpn2, Ptpn21, LOC113830718, Dusp28, Adprh